One subsystem of B2M06 (sirno/niche_expansion_data), a genome-scale metabolic model of an organism or community that the file does not name: 3 reactions and 4 genes.
The model file names no subsystems; reactions are grouped by the subsystem or pathway that their identifiers have in BiGG, VMH, KEGG or MetaCyc, so a group may be only a fragment of its pathway.

1. Acetoin dehydrogenase, EC 1.1.1.303
   NAD+ + R Acetoin → H+ + NADH + Diacetyl  (cytosol)
   Genes: SEED_fig_6666666_289159_peg_431

2. Acetoin dehydrogenase
   NADP+ + R Acetoin → H+ + NADPH + Diacetyl  (cytosol)
   Genes: SEED_fig_6666666_289159_peg_431

3. HCO3 equilibration reaction, EC 4.2.1.1
   CO2 + H2O ⇌ H+ + Bicarbonate  (cytosol)
   Genes: SEED_fig_6666666_289159_peg_2565 or SEED_fig_6666666_289159_peg_2566 or SEED_fig_6666666_289159_peg_2567 (can also be spontaneous)

Genes: SEED_fig_6666666_289159_peg_431, SEED_fig_6666666_289159_peg_2565, SEED_fig_6666666_289159_peg_2566, SEED_fig_6666666_289159_peg_2567

Subsystem: Butanoate metabolism